Pathway: Pinene, camphor and geraniol degradation - Aeromonas veronii TH0426
KEGG pathway avo00907
Organism: Aeromonas veronii TH0426 (Prokaryotes > Bacteria > other Gammaproteobacteria > Aeromonas)
Genes are placed on KEGG's reference pathway by orthology. The organism may not use every step.
Class: Metabolism > Metabolism of terpenoids and polyketides

## Reactions
  3-Hydroxy-3-(4-methylpent-3-en-1-yl)glutaryl-CoA => 7-Methyl-3-oxo-6-octenoyl-CoA. 3-Hydroxy-3-(4-methylpent-3-en-1-yl)glutaryl-CoA <=> 7-Methyl-3-oxo-6-octenoyl-CoA + Acetate (R08090, EC 4.1.3.4). Catalysed by hydroxymethylglutaryl-CoA lyase: AMS64_10700.
  7-Methyl-3-oxo-6-octenoyl-CoA => 5-Methylhex-4-enoyl-CoA. 7-Methyl-3-oxo-6-octenoyl-CoA + CoA <=> 5-Methylhex-4-enoyl-CoA + Acetyl-CoA (R08091, EC 2.3.1.16). Catalysed by acetyl-CoA acyltransferase: fadA (AMS64_00930), AMS64_10005.
  (2E)-5-Methylhexa-2,4-dienoyl-CoA => 3-Hydroxy-5-methylhex-4-enoyl-CoA. (2E)-5-Methylhexa-2,4-dienoyl-CoA + H2O <=> 3-Hydroxy-5-methylhex-4-enoyl-CoA (R08093, EC 4.2.1.17). Catalysed by 3-hydroxyacyl-CoA dehydrogenase / enoyl-CoA hydratase / 3-hydroxybutyryl-CoA epimerase: fadJ (AMS64_10000); 3-hydroxyacyl-CoA dehydrogenase / enoyl-CoA hydratase / 3-hydroxybutyryl-CoA epimerase / enoyl-CoA isomerase: fadB (AMS64_00935).
  3-Hydroxy-5-methylhex-4-enoyl-CoA => 5-Methyl-3-oxo-4-hexenoyl-CoA. 3-Hydroxy-5-methylhex-4-enoyl-CoA + NAD+ <=> 5-Methyl-3-oxo-4-hexenoyl-CoA + NADH + H+ (R08094, EC 1.1.1.35). Catalysed by 3-hydroxyacyl-CoA dehydrogenase / enoyl-CoA hydratase / 3-hydroxybutyryl-CoA epimerase: fadJ; 3-hydroxyacyl-CoA dehydrogenase / enoyl-CoA hydratase / 3-hydroxybutyryl-CoA epimerase / enoyl-CoA isomerase: fadB.
  5-Methyl-3-oxo-4-hexenoyl-CoA => 3-Methylcrotonyl-CoA. 5-Methyl-3-oxo-4-hexenoyl-CoA + CoA <=> 3-Methylcrotonyl-CoA + Acetyl-CoA (R08095, EC 2.3.1.16). Catalysed by acetyl-CoA acyltransferase: fadA, AMS64_10005.
  cis-2-Methyl-5-isopropylhexa-2,5-dienoyl-CoA => 3-Hydroxy-2,6-dimethyl-5-methylene-heptanoyl-CoA. cis-2-Methyl-5-isopropylhexa-2,5-dienoyl-CoA + H2O <=> 3-Hydroxy-2,6-dimethyl-5-methylene-heptanoyl-CoA (R06411, EC 4.2.1.17). Catalysed by 3-hydroxyacyl-CoA dehydrogenase / enoyl-CoA hydratase / 3-hydroxybutyryl-CoA epimerase: fadJ; 3-hydroxyacyl-CoA dehydrogenase / enoyl-CoA hydratase / 3-hydroxybutyryl-CoA epimerase / enoyl-CoA isomerase: fadB.
  trans-2-Methyl-5-isopropylhexa-2,5-dienoyl-CoA => 3-Hydroxy-2,6-dimethyl-5-methylene-heptanoyl-CoA. trans-2-Methyl-5-isopropylhexa-2,5-dienoyl-CoA + H2O <=> 3-Hydroxy-2,6-dimethyl-5-methylene-heptanoyl-CoA (R06412, EC 4.2.1.17). Catalysed by 3-hydroxyacyl-CoA dehydrogenase / enoyl-CoA hydratase / 3-hydroxybutyryl-CoA epimerase: fadJ; 3-hydroxyacyl-CoA dehydrogenase / enoyl-CoA hydratase / 3-hydroxybutyryl-CoA epimerase / enoyl-CoA isomerase: fadB.
